A KEGG organism pathway
Organism: Salmonella enterica subsp. enterica serovar Typhimurium var. 5- CFSAN001921 (Prokaryotes > Bacteria > Enterobacteria > Salmonella)
Genes are placed on KEGG's reference pathway by orthology. The organism may not use every step.

Reaction sequence 1:
1) Phosphoenolpyruvate + D-Erythrose 4-phosphate => 2-Dehydro-3-deoxy-D-arabino-heptonate 7-phosphate. Phosphoenolpyruvate + D-Erythrose 4-phosphate + H2O <=> 2-Dehydro-3-deoxy-D-arabino-heptonate 7-phosphate + Orthophosphate (R01826, EC 2.5.1.54). Catalysed by 3-deoxy-7-phosphoheptulonate synthase: CFSAN001921_10425, CFSAN001921_13225, CFSAN001921_03680.
2) 2-Dehydro-3-deoxy-D-arabino-heptonate 7-phosphate => 3-Dehydroquinate. 2-Dehydro-3-deoxy-D-arabino-heptonate 7-phosphate <=> 3-Dehydroquinate + Orthophosphate (R03083, EC 4.2.3.4). Catalysed by 3-dehydroquinate synthase: aroB (CFSAN001921_23015).
3) 3-Dehydroquinate <=> 3-Dehydroshikimate. 3-Dehydroquinate <=> 3-Dehydroshikimate + H2O (R03084, EC 4.2.1.10). Catalysed by 3-dehydroquinate dehydratase I: CFSAN001921_10350.
4) 3-Dehydroshikimate <=> Shikimate. Shikimate + NADP+ <=> 3-Dehydroshikimate + NADPH + H+ (R02413, EC 1.1.1.25, 1.1.1.282). Catalysed by shikimate dehydrogenase: CFSAN001921_23430; quinate/shikimate dehydrogenase: CFSAN001921_10345.
5) Shikimate => Shikimate 3-phosphate. ATP + Shikimate <=> ADP + Shikimate 3-phosphate (R02412, EC 2.7.1.71). Catalysed by shikimate kinase: aroL (CFSAN001921_15100), aroK (CFSAN001921_23010).
6) Shikimate 3-phosphate <=> 5-O-(1-Carboxyvinyl)-3-phosphoshikimate. Phosphoenolpyruvate + Shikimate 3-phosphate <=> Orthophosphate + 5-O-(1-Carboxyvinyl)-3-phosphoshikimate (R03460, EC 2.5.1.19). Catalysed by 3-phosphoshikimate 1-carboxyvinyltransferase: CFSAN001921_12315.
7) 5-O-(1-Carboxyvinyl)-3-phosphoshikimate => Chorismate. 5-O-(1-Carboxyvinyl)-3-phosphoshikimate <=> Chorismate + Orthophosphate (R01714, EC 4.2.3.5). Catalysed by chorismate synthase: CFSAN001921_04865.

Reaction sequence 2:
1) Chorismate => Anthranilate. Chorismate + Ammonia <=> Anthranilate + Pyruvate + H2O (R00985, EC 4.1.3.27). Catalysed by anthranilate synthase component I: CFSAN001921_08470; anthranilate synthase/phosphoribosyltransferase: CFSAN001921_08465. Alternatively: Chorismate + L-Glutamine <=> Anthranilate + Pyruvate + L-Glutamate (R00986, EC 4.1.3.27). Catalysed by anthranilate synthase component I: CFSAN001921_08470; anthranilate synthase/phosphoribosyltransferase: CFSAN001921_08465.
2) Anthranilate <=> N-(5-Phospho-D-ribosyl)anthranilate. N-(5-Phospho-D-ribosyl)anthranilate + Diphosphate <=> Anthranilate + 5-Phospho-alpha-D-ribose 1-diphosphate (R01073, EC 2.4.2.18). Catalysed by anthranilate synthase/phosphoribosyltransferase: CFSAN001921_08465.
3) N-(5-Phospho-D-ribosyl)anthranilate <=> 1-(2-Carboxyphenylamino)-1-deoxy-D-ribulose 5-phosphate (R03509, EC 5.3.1.24). Catalysed by indole-3-glycerol phosphate synthase / phosphoribosylanthranilate isomerase: CFSAN001921_08460.
4) 1-(2-Carboxyphenylamino)-1-deoxy-D-ribulose 5-phosphate <=> Indoleglycerol phosphate. 1-(2-Carboxyphenylamino)-1-deoxy-D-ribulose 5-phosphate <=> Indoleglycerol phosphate + CO2 + H2O (R03508, EC 4.1.1.48). Catalysed by indole-3-glycerol phosphate synthase / phosphoribosylanthranilate isomerase: CFSAN001921_08460.
5) Indoleglycerol phosphate <=> L-Tryptophan. L-Serine + Indoleglycerol phosphate <=> L-Tryptophan + D-Glyceraldehyde 3-phosphate + H2O (R02722, EC 4.2.1.20). Catalysed by tryptophan synthase alpha chain: CFSAN001921_08450; tryptophan synthase beta chain: CFSAN001921_08455.

Reaction sequence 3:
1) Chorismate <=> Prephenate (R01715, EC 5.4.99.5). Catalysed by chorismate mutase: CFSAN001921_10815; chorismate mutase / prephenate dehydratase: pheA (CFSAN001921_03695); chorismate mutase / prephenate dehydrogenase: tyrA (CFSAN001921_03685).
2) Prephenate => Phenylpyruvate. Prephenate <=> Phenylpyruvate + H2O + CO2 (R01373, EC 4.2.1.51). Catalysed by chorismate mutase / prephenate dehydratase: pheA.
3) Phenylpyruvate <=> L-Phenylalanine. L-Phenylalanine + 2-Oxoglutarate <=> Phenylpyruvate + L-Glutamate (R00694, EC 2.6.1.1, 2.6.1.57, 2.6.1.9). Catalysed by aspartate aminotransferase: CFSAN001921_12215; histidinol-phosphate aminotransferase: CFSAN001921_06420; aromatic-amino-acid transaminase: CFSAN001921_19175.

Reaction sequence 4:
1) Chorismate <=> Prephenate. Reaction R01715 (CFSAN001921_10815, pheA, tyrA), as in step 1 of reaction sequence 3.
2) Prephenate <=> 3-(4-Hydroxyphenyl)pyruvate. Prephenate + NAD+ <=> 3-(4-Hydroxyphenyl)pyruvate + CO2 + NADH + H+ (R01728, EC 1.3.1.12). Catalysed by chorismate mutase / prephenate dehydrogenase: tyrA.
3) 3-(4-Hydroxyphenyl)pyruvate <=> L-Tyrosine. L-Tyrosine + 2-Oxoglutarate <=> 3-(4-Hydroxyphenyl)pyruvate + L-Glutamate (R00734, EC 2.6.1.1, 2.6.1.57, 2.6.1.9). Catalysed by aspartate aminotransferase: CFSAN001921_12215; histidinol-phosphate aminotransferase: CFSAN001921_06420; aromatic-amino-acid transaminase: CFSAN001921_19175.

Further reactions:
- Prephenate => L-Arogenate. Oxaloacetate + L-Arogenate <=> L-Aspartate + Prephenate (R01731, EC 2.6.1.57). Catalysed by aromatic-amino-acid transaminase: CFSAN001921_19175.
- L-Arogenate => L-Phenylalanine. L-Arogenate <=> L-Phenylalanine + H2O + CO2 (R00691, EC 4.2.1.51). Catalysed by chorismate mutase / prephenate dehydratase: pheA.
- Shikimate <=> 3-Dehydroshikimate. Shikimate + NAD+ <=> 3-Dehydroshikimate + NADH + H+ (R06847, EC 1.1.1.282). Catalysed by quinate/shikimate dehydrogenase: CFSAN001921_10345.
- Indoleglycerol phosphate <=> Indole. Indoleglycerol phosphate <=> Indole + D-Glyceraldehyde 3-phosphate (R02340, EC 4.2.1.20). Catalysed by tryptophan synthase alpha chain: CFSAN001921_08450; tryptophan synthase beta chain: CFSAN001921_08455.
- Indole => L-Tryptophan. L-Serine + Indole <=> L-Tryptophan + H2O (R00674, EC 4.2.1.20). Catalysed by tryptophan synthase alpha chain: CFSAN001921_08450; tryptophan synthase beta chain: CFSAN001921_08455.
- Quinate <=> 3-Dehydroquinate. Quinate + NAD+ <=> 3-Dehydroquinate + NADH + H+ (R01872, EC 1.1.1.282). Catalysed by quinate/shikimate dehydrogenase: CFSAN001921_10345.
- Quinate <=> 3-Dehydroquinate. Quinate + NADP+ <=> 3-Dehydroquinate + NADPH + H+ (R06846, EC 1.1.1.282). Catalysed by quinate/shikimate dehydrogenase: CFSAN001921_10345.

The pathway described above: Phenylalanine, tyrosine and tryptophan biosynthesis - Salmonella enterica subsp. enterica serovar Typhimurium var. 5- CFSAN001921
KEGG pathway setc00400
Class: Metabolism > Amino acid metabolism

Modules complete in this genome:
- Shikimate pathway, phosphoenolpyruvate + erythrose-4P => chorismate (M00022)
- Tryptophan biosynthesis, chorismate => tryptophan (M00023)
- Phenylalanine biosynthesis, chorismate => phenylpyruvate => phenylalanine (M00024)
- Tyrosine biosynthesis, chorismate => HPP => tyrosine (M00025)
